Valine, leucine and isoleucine biosynthesis in an organism or community that the file does not name
Subsystem of nanno_CCMP537_ori (svooss/iSO1949_N_oceanica-GEM), a genome-scale metabolic model of an organism or community that the file does not name. It holds 23 reactions and 16 genes.

reaction | equation | compartment | EC | gene rule | PMID
dihydroxy-acid dehydratase | (R)-2,3-Dihydroxy-3-methylpentanoate → (S)-3-Methyl-2-oxopentanoate + H2O | cytoplasm | - | NSV4U001521.m.16834 or evm.model.NODE_984_length_4290_cov_49.239162.1 | -
branched-chain-amino-acid transaminase | (S)-3-Methyl-2-oxopentanoate + L-Glutamate ⇌ 2-Oxoglutarate + L-Isoleucine | cytoplasm | - | NSV4U001844.m.17353 | -
branched-chain-amino-acid transaminase, glutamate forming | 2-Oxoglutarate + L-Leucine ⇌ 4-Methyl-2-oxopentanoate + L-Glutamate | cytoplasm | - | NSV4U001844.m.17353 | -
isoleucine---tRNA ligase | ATP + L-Isoleucine + tRNA(Ile) → AMP + L-Isoleucyl-tRNA(Ile) + Diphosphate | cytoplasm | - | NSV4U000311.m.14480 | -
dihydroxy-acid dehydratase, 3-Methyl-2-oxobutanoate | (R)-2,3-Dihydroxy-3-methylbutanoate → 3-Methyl-2-oxobutanoate + H2O | cytoplasm | - | NSV4U001521.m.16834 or evm.model.NODE_984_length_4290_cov_49.239162.1 | -
2-isopropylmalate synthase | 3-Methyl-2-oxobutanoate + Acetyl-CoA + H2O → 3-Carboxy-3-hydroxy-4-methylpentanoate + CoA + H+ | cytoplasm | - | NSV4U001542.m.16888 | -
3-isopropylmalate dehydratase | 3-Carboxy-3-hydroxy-4-methylpentanoate ⇌ 2-Isopropylmaleate + H2O | cytoplasm | - | evm.model.NODE_13267_length_38606_cov_34.764957.9 and NSV4U009390.m.28165 | -
3-isopropylmalate dehydratase, 3-Carboxy-2-hydroxy-4-methylpentanoate forming | 2-Isopropylmaleate + H2O ⇌ 3-Carboxy-2-hydroxy-4-methylpentanoate | cytoplasm | - | evm.model.NODE_13267_length_38606_cov_34.764957.9 and NSV4U009390.m.28165 | -
3-isopropylmalate dehydrogenase | 3-Carboxy-2-hydroxy-4-methylpentanoate + NAD+ → 3-Carboxy-4-methyl-2-oxopentanoate + H+ + NADH | cytoplasm | - | NSV4U002084.m.17830 or evm.model.NODE_13576_length_2497_cov_28.688828.1 | -
4-Methyl-2-oxopentanoate conversion | 3-Carboxy-4-methyl-2-oxopentanoate + H+ → 4-Methyl-2-oxopentanoate + CO2 | cytoplasm | - | - | -
ketol-acid reductoisomerase,  3-Hydroxy-3-methyl-2-oxobutanoic acid forming | (S)-2-Acetolactate ⇌ 3-Hydroxy-3-methyl-2-oxobutanoic acid | H | - | evm.model.NODE_19417_length_71271_cov_37.836945.14 | -
ketol-acid reductoisomerase, (R)-2,3-Dihydroxy-3-methylbutanoate forming | 3-Hydroxy-3-methyl-2-oxobutanoic acid + H+ + NADPH → (R)-2,3-Dihydroxy-3-methylbutanoate + NADP+ | H | - | evm.model.NODE_19417_length_71271_cov_37.836945.14 | -
dihydroxy-acid dehydratase, 3-Methyl-2-oxobutanoate, chloroplast | (R)-2,3-Dihydroxy-3-methylbutanoate → 3-Methyl-2-oxobutanoate + H2O | H | - | NSV4U001521.m.16834 or evm.model.NODE_984_length_4290_cov_49.239162.1 | -
leucine---tRNA ligase | ATP + L-Leucine + tRNA(Leu) → AMP + L-Leucyl-tRNA(Leu) + Diphosphate | cytoplasm | - | evm.model.NODE_14507_length_122425_cov_25.969965.10 or NSV4U000433.m.14733 | -
threonine ammonia-lyase | L-Threonine → 2-Oxobutanoate + Ammonium | H | 4.3.1.19 | NSV4U002958.m.19227 | -
acetolactate synthase, 2-Aceto-2-hydroxybutanoate forming | 2-(alpha-Hydroxyethyl)thiamine diphosphate + 2-Oxobutanoate → (S)-2-Aceto-2-hydroxybutanoate + Thiamine diphosphate | H | - | - | -
ketol-acid reductoisomerase | (S)-2-Aceto-2-hydroxybutanoate ⇌ (R)-3-Hydroxy-3-methyl-2-oxopentanoate | H | 1.1.1.86, 5.4.99.3 | evm.model.NODE_19417_length_71271_cov_37.836945.14 | -
ketol-acid reductoisomerase, (R)-2,3-Dihydroxy-3-methylpentanoate forming | (R)-3-Hydroxy-3-methyl-2-oxopentanoate + H+ + NADPH → (R)-2,3-Dihydroxy-3-methylpentanoate + NADP+ | H | - | evm.model.NODE_19417_length_71271_cov_37.836945.14 | -
dihydroxy-acid dehydratase, chloroplast | (R)-2,3-Dihydroxy-3-methylpentanoate → (S)-3-Methyl-2-oxopentanoate + H2O | H | 4.2.1.9 | NSV4U001521.m.16834 or evm.model.NODE_984_length_4290_cov_49.239162.1 | -
branched-chain-amino-acid transaminase, chloroplast | (S)-3-Methyl-2-oxopentanoate + L-Glutamate ⇌ 2-Oxoglutarate + L-Isoleucine | H | 2.6.1.42 | evm.model.NODE_5457_length_19116_cov_28.227348.4 | -
branched-chain-amino-acid transaminase, glutamate forming, chloroplast | 2-Oxoglutarate + L-Leucine ⇌ 4-Methyl-2-oxopentanoate + L-Glutamate | H | - | NSV4U001844.m.17353 | -
valine---tRNA ligase | ATP + tRNA(Val) + L-Valine → AMP + Diphosphate + L-Valyl-tRNA(Val) | cytoplasm | - | NSV4U001328.m.16456 or NSV4U001007.m.15789 | -
valine---tRNA ligase, chloroplast | ATP + tRNA(Val) + L-Valine → AMP + H+ + Diphosphate + L-Valyl-tRNA(Val) | H | 6.1.1.9 | NSV4U001328.m.16456 or NSV4U001007.m.15789 | -

Genes: NSV4U001521.m.16834, evm.model.NODE_984_length_4290_cov_49.239162.1, NSV4U000311.m.14480, NSV4U002084.m.17830, evm.model.NODE_13576_length_2497_cov_28.688828.1, evm.model.NODE_13267_length_38606_cov_34.764957.9, NSV4U009390.m.28165, NSV4U001542.m.16888, evm.model.NODE_19417_length_71271_cov_37.836945.14, evm.model.NODE_14507_length_122425_cov_25.969965.10, NSV4U000433.m.14733, NSV4U002958.m.19227, NSV4U001328.m.16456, NSV4U001007.m.15789, NSV4U001844.m.17353, evm.model.NODE_5457_length_19116_cov_28.227348.4